kegg_model (ArnaudBelcour/kegg2bipartitegraph): Calicheamicin biosynthesis, calicheamicinone => calicheamicin
Organism: an organism or community that the file does not name
12 reactions and 10 genes.

1. dTDP-4-hydroxyamino-4,6-dideoxy-alpha-D-glucose:calicheamicinone 4-hydroxyamino-4,6-dideoxy-alpha-D-glucosyltransferase
   dTDP-4-hydroxyamino-4,6-dideoxy-alpha-D-glucose + Calicheamicinone => dTDP + Calicheamicin T0  (cytosol)
   Genes: K21259

2. dTDP-4-deoxy-4-thio-alpha-D-digitoxose:calicheamicin-T0 4-deoxy-4-thio-alpha-D-digitoxosyltransferase
   dTDP-4-deoxy-4-thio-alpha-D-digitoxose + Calicheamicin T0 => dTDP + 4-Deoxy-4-thio-alpha-D-digitoxosyl-calicheamicin T0  (cytosol)
   Genes: K21260

3. R11419
   4-Deoxy-4-thio-alpha-D-digitoxosyl-calicheamicin T0 + 5-Iodo-2,3-dimethoxyorsellinate-[acp] => Calicheamicin PsAg + Acyl-carrier protein  (cytosol)
   Genes: K21261

4. R11412
   Acetyl-CoA + 3 Malonyl-CoA + Acyl-carrier protein => Orsellinate-[acp] + 4 CoA + 3 CO2 + H2O  (cytosol)
   Genes: K21254

5. S-adenosyl-L-methionine:orsellinate-[acp] O-methyltransferase
   S-Adenosyl-L-methionine + Orsellinate-[acp] => S-Adenosyl-L-homocysteine + 2-Methoxyorsellinate-[acp]  (cytosol)
   Genes: K21255

6. R11414
   2-Methoxyorsellinate-[acp] + Iodide => 5-Iodo-2-methoxyorsellinate-[acp]  (cytosol)
   Genes: K21256

7. R11415
   5-Iodo-2-methoxyorsellinate-[acp] => 3-Hydroxy-5-iodo-2-methoxyorsellinate-[acp]  (cytosol)
   Genes: K21257

8. S-adenosyl-L-methionine:3-hydroxy-5-iodo-2-methoxyorsellinate-[acp] O-methyltransferase
   S-Adenosyl-L-methionine + 3-Hydroxy-5-iodo-2-methoxyorsellinate-[acp] => S-Adenosyl-L-homocysteine + 5-Iodo-2,3-dimethoxyorsellinate-[acp]  (cytosol)
   Genes: K21258

9. dTDP-4-ethylamino-3-O-methyl-2,4-dideoxy-L-threo-pentopyranose:calicheamicin-PsAg 4-ethylamino-3-O-methyl-2,4-dideoxy-L-threo-pentosyltransferase
   dTDP-4-ethylamino-3-O-methyl-2,4-dideoxy-L-threo-pentopyranose + Calicheamicin PsAg => dTDP + Calicheamicin alpha1(I)  (cytosol)
   Genes: K21262

10. dTDP-3'-O-methyl-beta-L-rhamnose:calicheamicin-alpha1(I) 3'-O-methyl-beta-L-rhamnosyltransferase
   dTDP-3-O-methyl-beta-L-rhamnose + Calicheamicin alpha1(I) => dTDP + Calicheamicin gamma(1)I  (cytosol)
   Genes: K21263

11. dTDP-3'-O-methyl-beta-L-rhamnose:calicheamicin-PsAg 3'-O-methyl-beta-L-rhamnosyltransferase
   dTDP-3-O-methyl-beta-L-rhamnose + Calicheamicin PsAg => dTDP + Calicheamicin alpha3(I)  (cytosol)
   Genes: K21263

12. dTDP-4-ethylamino-3-O-methyl-2,4-dideoxy-L-threo-pentopyranose:calicheamicin-alpha3(I) 4-ethylamino-3-O-methyl-2,4-dideoxy-L-threo-pentosyltransferase
   dTDP-4-ethylamino-3-O-methyl-2,4-dideoxy-L-threo-pentopyranose + Calicheamicin alpha3(I) => dTDP + Calicheamicin gamma(1)I  (cytosol)
   Genes: K21262

Genes: K21259, K21255, K21262, K21263, K21257, K21256, K21258, K21254, K21260, K21261